Thiamine metabolism in Lacticaseibacillus paracasei subsp. paracasei
Subsystem of Lactobacillus paracasei subsp. paracasei CNCM I-4649 (Tjmoutinho/Lactobacillus), a genome-scale metabolic model of Lacticaseibacillus paracasei subsp. paracasei. It holds 7 reactions and 8 genes.
The model file names no subsystems; reactions are grouped by the subsystem or pathway that their identifiers have in BiGG, VMH, KEGG or MetaCyc, so a group may be only a fragment of its pathway.

1. ATP:thiamine diphosphotransferase (rxn00440_c), EC 2.7.6.2
   ATP + Thiamin <-> AMP + TPP + H+  (cytosol)
   Genes: 1256211_._3_._peg_._1703

2. ATP:thiamin-phosphate phosphotransferase (rxn00438_c), EC 2.7.4.16
   ATP + H+ + Thiamine phosphate <-> ADP + TPP  (cytosol)
   Genes: 1256211_._3_._peg_._2670

3. Thiamin hydrolase (rxn01537_c), EC 3.5.99.2
   H2O + Thiamin -> H+ + Toxopyrimidine + 4-Methyl-5--2-hydroxyethyl-thiazole  (cytosol)
   Genes: 1256211_._3_._peg_._1898 or 1256211_._3_._peg_._2553

4. ATP:4-amino-5-hydroxymethyl-2-methylpyrimidine 5-phosphotransferase (rxn02484_c), EC 2.7.1.49
   ATP + Toxopyrimidine <-> ADP + H+ + 4-Amino-5-phosphomethyl-2-methylpyrimidine  (cytosol)
   Genes: 1256211_._3_._peg_._1902 or 1256211_._3_._peg_._604

5. ATP:4-amino-2-methyl-5-phosphomethylpyrimidine phosphotransferase (rxn03108_c), EC 2.7.4.7
   ATP + H+ + 4-Amino-5-phosphomethyl-2-methylpyrimidine <-> ADP + 4-Amino-2-methyl-5-diphosphomethylpyrimidine  (cytosol)
   Genes: 1256211_._3_._peg_._1902 or 1256211_._3_._peg_._604

6. 2-methyl-4-amino-5-hydroxymethylpyrimidine-diphosphate:4-methyl-5-(2-phosphoethyl)-thiazole 2-methyl-4-aminopyridine-5-methenyltransferase (rxn02305_c), EC 2.5.1.3
   4-Methyl-5--2-phosphoethyl-thiazole + 4-Amino-2-methyl-5-diphosphomethylpyrimidine <-> PPi + Thiamine phosphate  (cytosol)
   Genes: 1256211_._3_._peg_._1901

7. ATP:4-methyl-5-(2-hydroxyethyl)-thiazole 2-phosphotransferase (rxn03075_c), EC 2.7.1.50
   ATP + 4-Methyl-5--2-hydroxyethyl-thiazole <-> ADP + H+ + 4-Methyl-5--2-phosphoethyl-thiazole  (cytosol)
   Genes: 1256211_._3_._peg_._1900